iFX1172 (FengxuSysbio/eciFX1172): Glutamate metabolism
Organism: an organism or community that the file does not name
3 reactions and 3 genes.
The model file names no subsystems; reactions are grouped by the subsystem or pathway that their identifiers have in BiGG, VMH, KEGG or MetaCyc, so a group may be only a fragment of its pathway.

reaction | equation | compartment | EC | gene rule | PMID
GLUDxi: glutamate dehydrogenase (NAD, irreversible) | L-Glutamate + H2O + NAD+ -> 2-Oxoglutarate + H+ + NADH + Ammonium | cytoplasm | 1.4.1.2 | GA0070618_3267 | -
GLUSx: glutamate synthase (NADH2) | 2-Oxoglutarate + L-Glutamine + H+ + NADH -> 2 L-Glutamate + NAD+ | cytoplasm | 1.4.1.14 | GA0070618_3955 and GA0070618_3954 | -
GLUSy: glutamate synthase (NADPH) | 2-Oxoglutarate + L-Glutamine + H+ + NADPH -> 2 L-Glutamate + NADP+ | cytoplasm | 1.4.1.13 | GA0070618_3955 and GA0070618_3954 | -

Genes: GA0070618_3267, GA0070618_3955, GA0070618_3954